Path2Models BMID000000140740: Atrazine degradation
Organism: Burkholderia mallei (strain NCTC 10229)
2 reactions and 8 genes.
The model assigns no subsystems; reactions are grouped by the KEGG pathway of their KEGG reaction, so a group may be only a fragment of its pathway. Arrows are two-way because the pipeline did not curate directions.

1. Urea amidohydrolase (MNXR5297_i), EC 3.5.1.5
   2 H(+) + urea + H2O <-> CO(2) + 2 NH4(+)  (intracellular)
   Genes: BMA10229_A2557 or BMA10229_A2558 or BMA10229_A2559 or MetaCyc_GJI8_2557_MONOMER or MetaCyc_GJI8_2558_MONOMER or MetaCyc_GJI8_2559_MONOMER

2. urea-1-carboxylate amidohydrolase (MNXR681_i), EC 3.5.1.54
   3 H(+) + urea-1-carboxylate + H2O <-> 2 CO(2) + 2 NH4(+)  (intracellular)
   Genes: MetaCyc_GJI8_4589_MONOMER or MetaCyc_GJI8_2112_MONOMER